De Novo Triacylglycerol Biosynthesis TG(20:3(8Z,11Z,14Z)/20:3(8Z,11Z,14Z)/22:6(4Z,7Z,10Z,13Z,16Z,19Z)) (SMP0091980, PW093001)

Organism: Rattus norvegicus
Category: Metabolic

Summary
A triglyceride (TG, triacylglycerol, TAG, or triacylglyceride) is an ester derived from glycerol and three fatty acids. Triglycerides are the main constituents of body fat in humans and other animals, as well as vegetable fat. They are also present in the blood to enable the bidirectional transference of adipose fat and blood glucose from the liver, and are a major component of human skin oils (Wikipedia). De novo biosynthesis of triglycerides is also known as the phosphatidic acid pathway, and it is mainly associated with the liver and adipose tissue. All membrane-localized enzymes are coloured dark green in the image. First, dihydroxyacetone phosphate (or glycerone phosphate) from glycolysis is used by the cytosolic enzyme glycerol-3-phosphate dehydrogenase [NAD(+)] to synthesize sn-glycerol 3-phosphate. Second, the mitochondrial outer membrane enzyme glycerol-3-phosphate acyltransferase esterifies an acyl-group to the sn-1 position of sn-glycerol 3-phosphate to form 1-acyl-sn-glycerol 3-phosphate (lysophosphatidic acid or LPA). The next three steps are localized to the endoplasmic reticulum membrane. The enzyme 1-acyl-sn-glycerol-3-phosphate acyltransferase converts LPA into phosphatidic acid (1,2-diacyl-sn-glycerol 3-phosphate) by esterifying an acyl-group to the sn-2 position of the glycerol backbone. Next, magnesium-dependent phosphatidate phosphatase catalyzes the conversion of phosphatidic acid into diacylglycerol. Last, the enzyme diacylglycerol O-acyltransferase synthesizes triacylglycerol from diacylglycerol and a fatty acyl-CoA.

Proteins
Glycerol-3-phosphate dehydrogenase [NAD(+)] (Gpd1l, D3ZAP9); Glycerol-3-phosphate acyltransferase 2, mitochondrial (Gpat2, D3ZI76); 1-acylglycerol-3-phosphate O-acyltransferase 1; Lipin 2; Diacylglycerol O-acyltransferase 1 (Dgat1, Q9ERM3)

Metabolites
Coenzyme A; DG(20:3(8Z,11Z,14Z)/20:3(8Z,11Z,14Z)/0:0); Dihomo-gamma-Linolenoyl-CoA; Dihydroxyacetone phosphate; Docosahexaenoyl-CoA; Glycerol 3-phosphate; Hydrogen Ion; LPA(20:3(8Z,11Z,14Z)/0:0); NAD; NADH; PA(20:3(8Z,11Z,14Z)/20:3(8Z,11Z,14Z)); Phosphate; TG(20:3(8Z,11Z,14Z)/20:3(8Z,11Z,14Z)/22:6(4Z,7Z,10Z,13Z,16Z,19Z)); Water

Steps
1. NADH + Dihydroxyacetone phosphate + Hydrogen Ion => NAD + Glycerol 3-phosphate; catalysed by Glycerol-3-phosphate dehydrogenase [NAD(+)], cytoplasmic (Gpd1l)
2. Dihomo-gamma-Linolenoyl-CoA + Glycerol 3-phosphate => Coenzyme A + LPA(20:3(8Z,11Z,14Z)/0:0); catalysed by Glycerol-3-phosphate acyltransferase 2, mitochondrial (Gpat2)
3. Transport: LPA(20:3(8Z,11Z,14Z)/0:0) [Mitochondrial Outer Membrane] => LPA(20:3(8Z,11Z,14Z)/0:0) [Endoplasmic Reticulum Membrane]
4. Dihomo-gamma-Linolenoyl-CoA + LPA(20:3(8Z,11Z,14Z)/0:0) => Coenzyme A + PA(20:3(8Z,11Z,14Z)/20:3(8Z,11Z,14Z)); catalysed by 1-acylglycerol-3-phosphate O-acyltransferase 1
5. Water + PA(20:3(8Z,11Z,14Z)/20:3(8Z,11Z,14Z)) => DG(20:3(8Z,11Z,14Z)/20:3(8Z,11Z,14Z)/0:0) + Phosphate; catalysed by Lipin 2
6. Docosahexaenoyl-CoA + DG(20:3(8Z,11Z,14Z)/20:3(8Z,11Z,14Z)/0:0) => Coenzyme A + TG(20:3(8Z,11Z,14Z)/20:3(8Z,11Z,14Z)/22:6(4Z,7Z,10Z,13Z,16Z,19Z)); catalysed by Diacylglycerol O-acyltransferase (Dgat1)

Linked pathways
Glycolysis via Dihydroxyacetone phosphate